Cardiolipin Biosynthesis CL(15:0/i-15:0/17:0/18:2(9Z,11Z)) (SMP0663391)

Organism: Rattus norvegicus
Category: Metabolite Pathway / Metabolic
Propagated by homology from SMP0222878

Summary
Cardiolipin (CL) is an important component of the inner mitochondrial membrane where it constitutes about 20% of the total lipid composition. It is essential for the optimal function of numerous enzymes that are involved in mitochondrial energy metabolism (Wikipedia). Cardiolipin biosynthesis occurs mainly in the mitochondria, but there also exists an alternative synthesis route for CDP-diacylglycerol that takes place in the endoplasmic reticulum. This second route may supplement this pathway. All membrane-localized enzymes are coloured dark green in the image. First, dihydroxyacetone phosphate (or glycerone phosphate) from glycolysis is used by the cytosolic enzyme glycerol-3-phosphate dehydrogenase [NAD(+)] to synthesize sn-glycerol 3-phosphate. Second, the mitochondrial outer membrane enzyme glycerol-3-phosphate acyltransferase esterifies an acyl-group to the sn-1 position of sn-glycerol 3-phosphate to form 1-acyl-sn-glycerol 3-phosphate (lysophosphatidic acid or LPA). Third, the enzyme 1-acyl-sn-glycerol-3-phosphate acyltransferase converts LPA into phosphatidic acid (PA or 1,2-diacyl-sn-glycerol 3-phosphate) by esterifying an acyl-group to the sn-2 position of the glycerol backbone. PA is then transferred to the inner mitochondrial membrane to continue cardiolipin synthesis. Fourth, magnesium-dependent phosphatidate cytidylyltransferase catalyzes the conversion of PA into CDP-diacylglycerol. Fifth, CDP-diacylglycerol--glycerol-3-phosphate 3-phosphatidyltransferase synthesizes phosphatidylglycerophosphate (PGP). Sixth, phosphatidylglycerophosphatase and protein-tyrosine phosphatase dephosphorylates PGP to form phosphatidylglycerol (PG). Last, cardiolipin synthase catalyzes the synthesis of cardiolipin by transferring a phosphatidyl group from a second CDP-diacylglycerol to PG. It requires a divalent metal cation cofactor.

References
PMID 15057822, PMID 22673903, PMID 15489334, PMID 15632090